Clostridium difficile 630 (csbl/Jenior_CdifficileGENRE_2021): Amino sugar and nucleotide sugar metabolism
Organism: Clostridioides difficile 630
7 reactions and 5 genes.
The model file names no subsystems; reactions are grouped by the subsystem or pathway that their identifiers have in BiGG, VMH, KEGG or MetaCyc, so a group may be only a fragment of its pathway.

1. N-Acetylneuraminate pyruvate-lyase (N-acetyl-D-mannosamine-forming), EC 2.7.1.59, 4.1.3.3, 4.2.1.66
   Neu5Ac -> Pyruvate + N-Acetyl-D-mannosamine  (cytosol)
   Genes: 272563.8.peg.2355 or 272563.8.peg.2355

2. N-acetyl-D-mannosamine N-acetylmannosaminohydrolase, EC 3.2.1.-, 5.1.3.14
   UDP + N-Acetyl-D-mannosamine -> H2O + UDP-N-acetyl-D-mannosamine  (cytosol)

3. UDP-N-acetyl-D-glucosamine 2-epimerase, EC 5.1.3.14
   UDP-N-acetyl-D-mannosamine -> UDP-N-acetylglucosamine  (cytosol)
   Genes: 272563.8.peg.1085

4. Phosphoenolpyruvate:UDP-N-acetyl-D-glucosamine 1-carboxyvinyl-transferase, EC 2.5.1.7
   UDP-N-acetylglucosamine + Phosphoenolpyruvate -> Phosphate + UDP-N-acetylglucosamine enolpyruvate  (cytosol)
   Genes: 272563.8.peg.139

5. UDP-N-acetylmuramate:NADP+ oxidoreductase, EC 1.1.1.158, 1.3.1.98
   NADPH + H+ + UDP-N-acetylglucosamine enolpyruvate -> NADP + UDP-MurNAc  (cytosol)
   Genes: 272563.8.peg.3565

6. UTP:N-acetyl-alpha-D-glucosamine-1-phosphate uridylyltransferase, EC 2.7.7.23
   PPi + UDP-N-acetylglucosamine -> UTP + N-Acetyl-D-glucosamine1-phosphate  (cytosol)

7. N-Acetyl-D-glucosamine-6-phosphate amidohydrolase, EC 3.5.1.25
   Acetate + D-Glucosamine phosphate -> H2O + N-Acetyl-D-glucosamine 6-phosphate  (cytosol)
   Genes: 272563.8.peg.1061

Genes: 272563.8.peg.2355, 272563.8.peg.1085, 272563.8.peg.3565, 272563.8.peg.139, 272563.8.peg.1061